Cardiolipin Biosynthesis CL(22:5(7Z,10Z,13Z,16Z,19Z)/22:6(4Z,7Z,10Z,13Z,16Z,19Z)/14:0/20:2(11Z,14Z)) (SMP0287707)

Organism: Homo sapiens
Category: Metabolite Pathway / Metabolic

Summary
Cardiolipin (CL) is an important component of the inner mitochondrial membrane where it constitutes about 20% of the total lipid composition. It is essential for the optimal function of numerous enzymes that are involved in mitochondrial energy metabolism (Wikipedia). Cardiolipin biosynthesis occurs mainly in the mitochondria, but there also exists an alternative synthesis route for CDP-diacylglycerol that takes place in the endoplasmic reticulum. This second route may supplement this pathway. All membrane-localized enzymes are coloured dark green in the image. First, dihydroxyacetone phosphate (or glycerone phosphate) from glycolysis is used by the cytosolic enzyme glycerol-3-phosphate dehydrogenase [NAD(+)] to synthesize sn-glycerol 3-phosphate. Second, the mitochondrial outer membrane enzyme glycerol-3-phosphate acyltransferase esterifies an acyl-group to the sn-1 position of sn-glycerol 3-phosphate to form 1-acyl-sn-glycerol 3-phosphate (lysophosphatidic acid or LPA). Third, the enzyme 1-acyl-sn-glycerol-3-phosphate acyltransferase converts LPA into phosphatidic acid (PA or 1,2-diacyl-sn-glycerol 3-phosphate) by esterifying an acyl-group to the sn-2 position of the glycerol backbone. PA is then transferred to the inner mitochondrial membrane to continue cardiolipin synthesis. Fourth, magnesium-dependent phosphatidate cytidylyltransferase catalyzes the conversion of PA into CDP-diacylglycerol. Fifth, CDP-diacylglycerol--glycerol-3-phosphate 3-phosphatidyltransferase synthesizes phosphatidylglycerophosphate (PGP). Sixth, phosphatidylglycerophosphatase and protein-tyrosine phosphatase dephosphorylates PGP to form phosphatidylglycerol (PG). Last, cardiolipin synthase catalyzes the synthesis of cardiolipin by transferring a phosphatidyl group from a second CDP-diacylglycerol to PG. It requires a divalent metal cation cofactor.

Proteins
Glycerol-3-phosphate dehydrogenase [NAD(+)], cytoplasmic (GPD1, P21695); 1-Acyl-sn-glycerol-3-phosphate acyltransferase epsilon (AGPAT5, Q9NUQ2); Phosphatidate cytidylyltransferase 2 (CDS2, O95674); CDP-diacylglycerol--glycerol-3-phosphate 3-phosphatidyltransferase, mitochondrial (PGS1, Q32NB8); Phosphatidylglycerophosphatase and protein-tyrosine phosphatase 1 (PTPMT1, Q8WUK0); Cardiolipin synthase (CRLS1, Q9UJA2); Glycerol-3-phosphate acyltransferase

Genes in the diagram
GPAM

Metabolites
CDP-DG(22:5(7Z,10Z,13Z,16Z,19Z)/22:6(4Z,7Z,10Z,13Z,16Z,19Z)); Clupanodonoyl-CoA; Coenzyme A; Cytidine monophosphate; Cytidine triphosphate; Dihydroxyacetone phosphate; Docosahexaenoyl-CoA; Glycerol 3-phosphate; Hydrogen Ion; LysoPA(22:5(7Z,10Z,13Z,16Z,19Z)/0:0); NAD; NADH; PA(22:5(7Z,10Z,13Z,16Z,19Z)/22:6(4Z,7Z,10Z,13Z,16Z,19Z)); PG(16:0/16:0); PGP(22:5(7Z,10Z,13Z,16Z,19Z)/22:6(4Z,7Z,10Z,13Z,16Z,19Z)); Phosphate; Pyrophosphate; Water

Reactions among these elements
1. Dihydroxyacetone phosphate + NADH => Glycerol 3-phosphate + NAD; catalyst: Glycerol-3-phosphate dehydrogenase [NAD(+)], cytoplasmic (GPD1)
2. Clupanodonoyl-CoA + Glycerol 3-phosphate => Coenzyme A + LysoPA(22:5(7Z,10Z,13Z,16Z,19Z)/0:0); catalyst: Glycerol-3-phosphate acyltransferase (GPAM)
3. LysoPA(22:5(7Z,10Z,13Z,16Z,19Z)/0:0) + Docosahexaenoyl-CoA => PA(22:5(7Z,10Z,13Z,16Z,19Z)/22:6(4Z,7Z,10Z,13Z,16Z,19Z)) + Coenzyme A; catalyst: 1-Acyl-sn-glycerol-3-phosphate acyltransferase epsilon (AGPAT5)
4. Cytidine triphosphate + PA(22:5(7Z,10Z,13Z,16Z,19Z)/22:6(4Z,7Z,10Z,13Z,16Z,19Z)) => Pyrophosphate + CDP-DG(22:5(7Z,10Z,13Z,16Z,19Z)/22:6(4Z,7Z,10Z,13Z,16Z,19Z)); catalyst: Phosphatidate cytidylyltransferase 2 (CDS2)
5. CDP-DG(22:5(7Z,10Z,13Z,16Z,19Z)/22:6(4Z,7Z,10Z,13Z,16Z,19Z)) + Glycerol 3-phosphate => PGP(22:5(7Z,10Z,13Z,16Z,19Z)/22:6(4Z,7Z,10Z,13Z,16Z,19Z)) + Cytidine monophosphate; catalyst: CDP-diacylglycerol--glycerol-3-phosphate 3-phosphatidyltransferase, mitochondrial (PGS1)

References
PMID 16678169, PMID 21173190, PMID 22409430, PMID 16460752, PMID 24549054, PMID 7772607, PMID 14702039, PMID 17974005